Lysine biosynthesis in Clostridium acetobutylicum DSM 1731
Subsystem of Path2Models BMID000000141349, a genome-scale metabolic model of Clostridium acetobutylicum DSM 1731. It holds 19 reactions and 33 genes.
The model assigns no subsystems; reactions are grouped by the KEGG pathway of their KEGG reaction, so a group may be only a fragment of its pathway. Arrows are two-way because the pipeline did not curate directions.

- ATP + L-aspartate(1-) ⇌ 4-phosphonato-L-aspartic acid(2-) + ADP in the intracellular. ATP:L-aspartate 4-phosphotransferase (EC 2.7.2.4), encoded by SMB_RS01545 [SMB_G0284] or dapG [SMB_G1835] or MetaCyc_GIVN_314_MONOMER or MetaCyc_GIVN_1877_MONOMER.
- H(+) + 4-phosphonato-L-aspartic acid(2-) + NADPH ⇌ L-aspartate 4-semialdehyde + NADP(+) + phosphate in the intracellular. L-Aspartate-4-semialdehyde:NADP+ oxidoreductase (phosphorylating) (EC 1.2.1.11), encoded by asd [SMB_G0022] or asd [SMB_G0581] or MetaCyc_GIVN_27_MONOMER or MetaCyc_GIVN_621_MONOMER.
- H(+) + NADH(2-) + L-aspartate 4-semialdehyde ⇌ L-homoserine zwitterion + NAD(+) in the intracellular. L-Homoserine:NAD+ oxidoreductase (EC 1.1.1.3), encoded by SMB_RS05250 [SMB_G1015].
- H(+) + L-aspartate 4-semialdehyde + NADPH ⇌ L-homoserine zwitterion + NADP(+) in the intracellular. L-homoserine:NADP+ oxidoreductase (EC 1.1.1.3), encoded by SMB_RS05250 [SMB_G1015] or MetaCyc_GIVN_1059_MONOMER.
- H(+) + NADPH + (S)-2,3-dihydrodipicolinate ⇌ (S)-2,3,4,5-tetrahydrodipicolinate(2-) + NADP(+) in the intracellular. 2,3,4,5-Tetrahydrodipicolinate:NADP+ oxidoreductase (EC 1.3.1.26), encoded by dapB [SMB_G2414].
- H(+) + H2O + (S)-2,3,4,5-tetrahydrodipicolinate(2-) + L-glutamate ⇌ 2-oxoglutarate + (2S,6S)-2,6-diaminopimelic acid dizwitterion in the intracellular. LL-2,6-diaminoheptanedioate:2-oxoglutarate aminotransferase (EC 2.6.1.83), encoded by SMB_RS08835 [SMB_G1740].
- succinate(2-) + (2S,6S)-2,6-diaminopimelic acid dizwitterion ⇌ N-(3-carboxylatopropionyl)-LL-2,6-diaminopimelate(2-) + H2O in the intracellular. N-Succinyl-LL-2,6-diaminoheptanedioate amidohydrolase (EC 3.5.1.18), encoded by pepV [SMB_G2758].
- L-2-succinylamino-6-oxoheptanedioate(3-) + L-glutamate ⇌ N-(3-carboxylatopropionyl)-LL-2,6-diaminopimelate(2-) + 2-oxoglutarate in the intracellular. N-Succinyl-L-2,6-diaminoheptanedioate:2-oxoglutarate amino-transferase (EC 2.6.1.17), encoded by SMB_RS12215 [SMB_G2423] or MetaCyc_GIVN_2465_MONOMER.
- (S)-2-acetamido-6-oxopimelate(2-) + L-glutamate ⇌ N-acetyl-LL-2,6-diaminopimelate(1-) + 2-oxoglutarate in the intracellular. R04467 (EC 2.6.1.-), encoded by SMB_RS02085 [SMB_G0383].
- H2O + 2-oxoglutarate + acetyl-CoA(4-) ⇌ H(+) + (2R)-homocitrate + CoA in the intracellular. acetyl-CoA:2-oxoglutarate C-acetyltransferase (thioester-hydrolysing, carboxymethyl forming) (EC 2.3.3.14, 4.1.3.21), encoded by SMB_RS01430 [SMB_G0265] or SMB_RS01435 [SMB_G0266].
- H2O + but-1-ene-1,2,4-tricarboxylate ⇌ (2R)-homocitrate in the intracellular. 2-Hydroxybutane-1,2,4-tricarboxylate hydro-lyase (EC 4.2.1.114, 4.2.1.36, 4.2.1.79), encoded by SMB_RS05115 [SMB_G0988].
- (2S,6S)-2,6-diaminopimelic acid dizwitterion ⇌ meso-2,6-diaminopimelic acid dizwitterion in the intracellular. LL-2,6-Diaminoheptanedioate 2-epimerase (EC 5.1.1.7), encoded by dapF [SMB_G2659] or MetaCyc_GIVN_2702_MONOMER.
- H(+) + meso-2,6-diaminopimelic acid dizwitterion ⇌ CO(2) + L-lysinium(1+) in the intracellular. meso-2,6-diaminoheptanedioate carboxy-lyase (L-lysine-forming) (EC 4.1.1.20), encoded by lysA [SMB_G0622] or MetaCyc_GIVN_662_MONOMER.
- H(+) + UDP-N-acetylmuramoyl-L-alanyl-D-gamma-glutamyl-meso-2,6-diaminoheptanedioate(4-) + ADP + phosphate ⇌ ATP + meso-2,6-diaminopimelic acid dizwitterion + UDP-N-acetylmuramoyl-L-alanyl-D-glutamate(4-) in the intracellular. UDP-N-acetylmuramoyl-L-alanyl-D-glutamate:(L)-meso-2,6-diaminoheptanedioate gamma-ligase (ADP-forming) (EC 6.3.2.13), encoded by SMB_RS10905 [SMB_G2162] or SMB_RS14445 [SMB_G2855] or MetaCyc_GIVN_1019_MONOMER or MetaCyc_GIVN_2200_MONOMER or MetaCyc_GIVN_2921_MONOMER.
- H(+) + NADH(2-) + (S)-2,3-dihydrodipicolinate ⇌ (S)-2,3,4,5-tetrahydrodipicolinate(2-) + NAD(+) in the intracellular. 2,3,4,5-Tetrahydrodipicolinate:NAD+ oxidoreductase (EC 1.3.1.26), encoded by dapB [SMB_G2414].
- H2O + (S)-2,3,4,5-tetrahydrodipicolinate(2-) + succinyl-CoA(5-) ⇌ CoA + L-2-succinylamino-6-oxoheptanedioate(3-) in the intracellular. Succinyl-CoA:2,3,4,5-tetrahydropyridine-2,6-dicarboxylate N-succinyltransferase (EC 2.3.1.117), encoded by dapD [SMB_G2416].
- H(+) + H2O + (S)-2,3,4,5-tetrahydrodipicolinate(2-) ⇌ (S)-2-amino-6-oxopimelate in the intracellular. R04336 (EC 3.5.99.-), no gene assigned.
- pyruvate + L-aspartate 4-semialdehyde ⇌ H(+) + H2O + (4S)-4-hydroxy-2,3,4,5-tetrahydro-(2S)-dipicolinate in the intracellular. L-aspartate-4-semialdehyde hydro-lyase [adding pyruvate and cyclizing; (2S,4S)-4-hydroxy-2,3,4,5-tetrahydrodipicolinate-forming] (EC 4.3.3.-, 4.3.3.7), encoded by dapA [SMB_G2413] or dapA [SMB_G3641] or MetaCyc_GIVN_2455_MONOMER or MetaCyc_GIVN_3732_MONOMER.
- H(+) + UDP-N-acetylmuramoyl-L-alanyl-D-glutamyl-6-carboxy-L-lysyl-D-alanyl-D-alanine + ADP + phosphate ⇌ UDP-N-acetylmuramoyl-L-alanyl-D-gamma-glutamyl-meso-2,6-diaminoheptanedioate(4-) + ATP + D-alanyl-D-alanine in the intracellular. UDP-N-acetylmuramoyl-L-alanyl-D-glutamyl-meso-2,6-diaminoheptanedioate:D-alanyl-D-alanine ligase(ADP-forming) (EC 6.3.2.10, 6.3.2.15), encoded by SMB_RS10900 [SMB_G2161] or MetaCyc_GIVN_2199_MONOMER.

Genes: SMB_RS01545, dapG, MetaCyc_GIVN_314_MONOMER, MetaCyc_GIVN_1877_MONOMER, asd, MetaCyc_GIVN_27_MONOMER, MetaCyc_GIVN_621_MONOMER, SMB_RS05250, MetaCyc_GIVN_1059_MONOMER, SMB_RS08835, SMB_RS10900, MetaCyc_GIVN_2199_MONOMER, dapA, MetaCyc_GIVN_2455_MONOMER, MetaCyc_GIVN_3732_MONOMER, dapB, dapD, SMB_RS02085, SMB_RS12215, MetaCyc_GIVN_2465_MONOMER, pepV, dapF, MetaCyc_GIVN_2702_MONOMER, lysA, MetaCyc_GIVN_662_MONOMER, SMB_RS01430, SMB_RS01435, SMB_RS10905, SMB_RS14445, MetaCyc_GIVN_1019_MONOMER, MetaCyc_GIVN_2200_MONOMER, MetaCyc_GIVN_2921_MONOMER, SMB_RS05115